One subsystem of AGORA 1.03 Fusobacterium nucleatum subsp. animalis 7_1, a genome-scale metabolic model of Fusobacterium nucleatum subsp. animalis 7_1: 6 reactions and 4 genes.

1. Amylomaltase (maltotriose), EC 2.4.1.25
   Maltose + maltotriose => D-glucose + Maltotetraose  (cytosol)
   Genes: 457405.3.peg.436

2. Amylomaltase (maltotetraose), EC 2.4.1.25
   Maltose + Maltotetraose => D-glucose + maltopentaose  (cytosol)
   Genes: 457405.3.peg.436

3. Amylomaltase (maltopentaose), EC 2.4.1.25
   Maltose + maltopentaose => D-glucose + Maltohexaose  (cytosol)
   Genes: 457405.3.peg.436

4. Amylomaltase (maltohexaose), EC 2.4.1.25
   Maltose + Maltohexaose => D-glucose + maltoheptaose  (cytosol)
   Genes: 457405.3.peg.436

5. Glycogen phosphorylase
   Glycogen + H+ + phosphate <=> D-Glucose 1-phosphate + glycogen(n-1)  (cytosol)
   Genes: 457405.3.peg.435

6. Glycogen synthase ADPGlc
   ADP alpha-D-glucoside(2-) + glycogen(n-1) <=> ADP + Glycogen  (cytosol)
   Genes: 457405.3.peg.2018 or 457405.3.peg.431

Subsystem: Starch and sucrose metabolism